Organism: Homo sapiens
Category: Metabolite Pathway / Metabolic

Summary
A triglyceride (TG, triacylglycerol, TAG, or triacylglyceride) is an ester derived from glycerol and three fatty acids. Triglycerides are the main constituents of body fat in humans and other animals, as well as vegetable fat. They are also present in the blood to enable the bidirectional transference of adipose fat and blood glucose from the liver, and are a major component of human skin oils. (Wikipedia) De novo biosynthesis of triglycerides is also known as the phosphatidic acid pathway, and it is mainly associated with the liver and adipose tissue. All membrane-localized enzymes are coloured dark green in the image. First, dihydroxyacetone phosphate (or glycerone phosphate) from glycolysis is used by the cytosolic enzyme glycerol-3-phosphate dehydrogenase [NAD(+)] to synthesize sn-glycerol 3-phosphate. Second, the mitochondrial outer membrane enzyme glycerol-3-phosphate acyltransferase esterifies an acyl-group to the sn-1 position of sn-glycerol 3-phosphate to form 1-acyl-sn-glycerol 3-phosphate (lysophosphatidic acid or LPA). The next three steps are localized to the endoplasmic reticulum membrane. The enzyme 1-acyl-sn-glycerol-3-phosphate acyltransferase converts LPA into phosphatidic acid (1,2-diacyl-sn-glycerol 3-phosphate) by esterifying an acyl-group to the sn-2 position of the glycerol backbone. Next, magnesium-dependent phosphatidate phosphatase catalyzes the conversion of phosphatidic acid into diacylglycerol. Last, the enzyme diacylglycerol O-acyltransferase synthesizes triacylglycerol from diacylglycerol and a fatty acyl-CoA.

Proteins
Glycerol-3-phosphate acyltransferase 1, mitochondrial (GPAM, Q9HCL2); Glycerol-3-phosphate dehydrogenase [NAD(+)], cytoplasmic (GPD1, P21695); 1-acyl-sn-glycerol-3-phosphate acyltransferase alpha (AGPAT1, Q99943); Diacylglycerol O-acyltransferase 1 (DGAT1, O75907); Phosphatidate phosphatase LPIN1 (LPIN1, Q14693)

Metabolites
Coenzyme A; DG(24:1(15Z)/18:3(6Z,9Z,12Z)/0:0); Dihydroxyacetone phosphate; Glycerol 3-phosphate; Hydrogen Ion; LPA(24:1(15Z)/0:0); Linoleoyl-CoA; NAD; NADH; Nervonoyl-CoA; PA(24:1(15Z)/18:3(6Z,9Z,12Z)); Phosphate; TG(24:1(15Z)/18:3(6Z,9Z,12Z)/18:2(9Z,12Z)); Water; gamma-Linolenoyl-CoA

Steps
1. NADH + Dihydroxyacetone phosphate + Hydrogen Ion => NAD + Glycerol 3-phosphate; catalysed by Glycerol-3-phosphate dehydrogenase [NAD(+)], cytoplasmic (GPD1)
2. Nervonoyl-CoA + Glycerol 3-phosphate => Coenzyme A + LPA(24:1(15Z)/0:0); catalysed by Glycerol-3-phosphate acyltransferase 1, mitochondrial (GPAM)
3. gamma-Linolenoyl-CoA + LPA(24:1(15Z)/0:0) => Coenzyme A + PA(24:1(15Z)/18:3(6Z,9Z,12Z)); catalysed by 1-acyl-sn-glycerol-3-phosphate acyltransferase alpha (AGPAT1)
4. PA(24:1(15Z)/18:3(6Z,9Z,12Z)) + Water => DG(24:1(15Z)/18:3(6Z,9Z,12Z)/0:0) + Phosphate; catalysed by Phosphatidate phosphatase LPIN1 (LPIN1)
5. Linoleoyl-CoA + DG(24:1(15Z)/18:3(6Z,9Z,12Z)/0:0) => TG(24:1(15Z)/18:3(6Z,9Z,12Z)/18:2(9Z,12Z)) + Coenzyme A; catalysed by Diacylglycerol O-acyltransferase 1 (DGAT1)

Linked pathways
Glycolysis via Dihydroxyacetone phosphate

References
PMID 18238778, PMID 21873652, PMID 16214399, PMID 8944226, PMID 24549054, PMID 7772607, PMID 14702039, PMID 17974005

Pathway: De Novo Triacylglycerol Biosynthesis TG(24:1(15Z)/18:3(6Z,9Z,12Z)/18:2(9Z,12Z)) (SMP0023986, PW024861)